Escherichia_30 (cgj-tang/MAMBO_MCMC_run): Peptidoglycan biosynthesis
Organism: an organism or community that the file does not name
6 reactions and 4 genes.
The model file names no subsystems; reactions are grouped by the subsystem or pathway that their identifiers have in BiGG, VMH, KEGG or MetaCyc, so a group may be only a fragment of its pathway.

reaction | equation | compartment | EC | gene rule | PMID
Undecaprenyl-diphosphate phosphohydrolase | H2O + Bactoprenyl diphosphate → Phosphate + H+ + Undecaprenylphosphate | cytosol_0 | 3.6.1.27 | kb|g.2944.peg.984 | -
UDPMurAc(oyl-L-Ala-D-gamma-Glu-L-Lys-D-Ala-D-Ala):undecaprenyl- | Undecaprenylphosphate + UDP-N-acetylmuramoyl-L-alanyl-D-glutamyl-6-carboxy-L-lysyl-D-alanyl- D-alanine ⇌ UMP + Undecaprenyl-diphospho-N-acetylmuramoyl-L-alanyl-D-glutamyl-meso-2-6-diaminopimeloyl-D-alanyl-D-alanine | cytosol_0 | 2.7.8.13 | kb|g.2944.peg.570 | -
UDPMurAc(oyl-L-Ala-D-gamma-Glu-L-Lys-D-Ala-D-Ala):undecaprenyl- | Undecaprenylphosphate + UDPMurAc(oyl-L-Ala-D-gamma-Glu-L-Lys-D-Ala-D-Ala) ⇌ UMP + MurAc(oyl-L-Ala-D-gamma-Glu-L-Lys-D-Ala-D-Ala)-diphospho- undecaprenol | cytosol_0 | 2.7.8.13 | kb|g.2944.peg.570 | -
UDP-N-acetylglucosamine-N-acetylmuramyl-(pentapeptide)pyrophosphoryl-undecaprenol N-acetylglucosamine transferase | UDP-N-acetylglucosamine + MurAc(oyl-L-Ala-D-gamma-Glu-L-Lys-D-Ala-D-Ala)-diphospho- undecaprenol ⇌ UDP + Undecaprenyl-diphospho-N-acetylmuramoyl-(N-acetylglucosamine)-L-alanyl-gamma-D-glutamyl-L-lysyl-D-alanyl-D-alanine | cytosol_0 | 2.4.1.227 | kb|g.2944.peg.232 | -
Undecaprenyl-diphospho-N-acetylmuramoyl-(N-acetylglucosamine)- | ATP + NH3 + Undecaprenyl-diphospho-N-acetylmuramoyl-(N-acetylglucosamine)-L-alanyl-gamma-D-glutamyl-L-lysyl-D-alanyl-D-alanine → ADP + Phosphate + H+ + Undecaprenyl-diphospho-N-acetylmuramoyl-(N-acetylglucosamine)-L-alanyl-D-isoglutaminyl-L-lysyl-D-alanyl-D-alanine | cytosol_0 | 6.3.5.- | kb|g.2944.peg.2993 | -
UDP-N-acetylglucosamine-N-acetylmuramyl-(pentapeptide)pyrophosphoryl-undecaprenol N-acetylglucosamine transferase | UDP-N-acetylglucosamine + Undecaprenyl-diphospho-N-acetylmuramoyl-L-alanyl-D-glutamyl-meso-2-6-diaminopimeloyl-D-alanyl-D-alanine ⇌ UDP + Undecaprenyl-diphospho-N-acetylmuramoyl--N-acetylglucosamine-L-ala-D-glu-meso-2-6-diaminopimeloyl-D-ala-D-ala | cytosol_0 | 2.4.1.227 | kb|g.2944.peg.232 | -

Genes: kb|g.2944.peg.2993, kb|g.2944.peg.984, kb|g.2944.peg.232, kb|g.2944.peg.570